# Arginine biosynthesis - Streptococcus suis JS14 (serotype 14)
KEGG pathway sui00220
Organism: Streptococcus suis JS14 (serotype 14) (Prokaryotes > Bacteria > Bacilli > Streptococcus)
The steps and any description are KEGG's general ones. This genome's genes are matched to them by orthology.
Class: Metabolism > Amino acid metabolism

Arginine biosynthesis, ornithine => arginine (module M00844, complete in this genome)
1. Carbamoyl phosphate + L-Ornithine => L-Citrulline. Carbamoyl phosphate + L-Ornithine <=> Orthophosphate + L-Citrulline (R01398, EC 2.1.3.3). Catalysed by ornithine carbamoyltransferase: SSUJS14_0716.
2. L-Citrulline + L-Aspartate => N-(L-Arginino)succinate. ATP + L-Citrulline + L-Aspartate <=> AMP + Diphosphate + N-(L-Arginino)succinate (R01954, EC 6.3.4.5). Catalysed by argininosuccinate synthase: SSUJS14_1978.
3. N-(L-Arginino)succinate => L-Arginine + Fumarate. N-(L-Arginino)succinate <=> Fumarate + L-Arginine (R01086, EC 4.3.2.1). Catalysed by argininosuccinate lyase: SSUJS14_1977.

Ornithine-ammonia cycle (module M00978, partly present)
1. Ammonia => L-Glutamine. ATP + L-Glutamate + Ammonia <=> ADP + Orthophosphate + L-Glutamine (R00253, EC 6.3.1.2). Catalysed by glutamine synthetase: SSUJS14_0157.
2. L-Glutamine => Carbamoyl phosphate. 2 ATP + L-Glutamine + HCO3- + H2O <=> 2 ADP + Orthophosphate + L-Glutamate + Carbamoyl phosphate (R00575, EC 6.3.5.5). Catalysed by carbamoyl-phosphate synthase large subunit: carB (SSUJS14_0875); carbamoyl-phosphate synthase small subunit: SSUJS14_0874.
3. Carbamoyl phosphate => L-Citrulline. Reaction R01398 (SSUJS14_0716), as in step 1 of module M00844.
4. L-Citrulline => N-(L-Arginino)succinate. Reaction R01954 (SSUJS14_1978), as in step 2 of module M00844.
5. N-(L-Arginino)succinate => L-Arginine. Reaction R01086 (SSUJS14_1977), as in step 3 of module M00844.
6. L-Arginine => CO2 + Ammonia. Reaction R13308. No gene is listed for this step.

Further reactions
Ammonia <=> Carbamoyl phosphate. ATP + Ammonia + HCO3- <=> ADP + Carbamoyl phosphate + H2O (R00150, EC 2.7.2.2). Catalysed by carbamate kinase: SSUJS14_0717.
L-Glutamate <=> Ammonia. L-Glutamate + NADP+ + H2O <=> 2-Oxoglutarate + Ammonia + NADPH + H+ (R00248, EC 1.4.1.4). Catalysed by glutamate dehydrogenase (NADP+): SSUJS14_0239.
L-Arginine <=> L-Citrulline. L-Arginine + H2O <=> L-Citrulline + Ammonia (R00552, EC 3.5.3.6). Catalysed by arginine deiminase: arcA (SSUJS14_0714).
L-Glutamine => Ammonia. L-Glutamine + H2O <=> L-Glutamate + Ammonia (R00256, EC 6.3.5.5). Catalysed by carbamoyl-phosphate synthase large subunit: carB; carbamoyl-phosphate synthase small subunit: SSUJS14_0874.
2-Oxoglutarate => L-Glutamate. L-Alanine + 2-Oxoglutarate <=> Pyruvate + L-Glutamate (R00258, EC 2.6.1.2). Catalysed by alanine-synthesizing transaminase: SSUJS14_0329.

Compounds on the reference map, across all species
CO2; Ammonia; L-Glutamate; 2-Oxoglutarate; L-Aspartate; L-Arginine; L-Glutamine; L-Ornithine; Urea; Fumarate; Carbamoyl phosphate; L-Citrulline; N-Acetylornithine; N-Acetyl-L-glutamate; Urea-1-carboxylate; N-Acetyl-L-glutamate 5-semialdehyde; N-(L-Arginino)succinate; N-Acetyl-L-glutamate 5-phosphate; N-Acetyl-L-citrulline; LysW-L-glutamate; LysW-L-glutamyl 5-phosphate; LysW-L-glutamate 5-semialdehyde; LysW-L-ornithine

Modules complete in this genome
Arginine biosynthesis, ornithine => arginine (M00844)

Related pathways
Citrate cycle (TCA cycle); Pyrimidine metabolism; Alanine, aspartate and glutamate metabolism; Arginine and proline metabolism; D-Amino acid metabolism; Nitrogen metabolism
